# De Novo Triacylglycerol Biosynthesis TG(20:0/18:2(9Z,12Z)/22:5(4Z,7Z,10Z,13Z,16Z)) (PW170808)

Organism: Rattus norvegicus
Category: Metabolic
Propagated by homology from PW020094

## Summary
A triglyceride (TG, triacylglycerol, TAG, or triacylglyceride) is an ester derived from glycerol and three fatty acids. Triglycerides are the main constituents of body fat in humans and other animals, as well as vegetable fat. They are also present in the blood to enable the bidirectional transference of adipose fat and blood glucose from the liver, and are a major component of human skin oils. (Wikipedia) De novo biosynthesis of triglycerides is also known as the phosphatidic acid pathway, and it is mainly associated with the liver and adipose tissue. All membrane-localized enzymes are coloured dark green in the image. First, dihydroxyacetone phosphate (or glycerone phosphate) from glycolysis is used by the cytosolic enzyme glycerol-3-phosphate dehydrogenase [NAD(+)] to synthesize sn-glycerol 3-phosphate. Second, the mitochondrial outer membrane enzyme glycerol-3-phosphate acyltransferase esterifies an acyl-group to the sn-1 position of sn-glycerol 3-phosphate to form 1-acyl-sn-glycerol 3-phosphate (lysophosphatidic acid or LPA). The next three steps are localized to the endoplasmic reticulum membrane. The enzyme 1-acyl-sn-glycerol-3-phosphate acyltransferase converts LPA into phosphatidic acid (1,2-diacyl-sn-glycerol 3-phosphate) by esterifying an acyl-group to the sn-2 position of the glycerol backbone. Next, magnesium-dependent phosphatidate phosphatase catalyzes the conversion of phosphatidic acid into diacylglycerol. Last, the enzyme diacylglycerol O-acyltransferase synthesizes triacylglycerol from diacylglycerol and a fatty acyl-CoA.

## Proteins
Glycerol-3-phosphate dehydrogenase [NAD(+)], cytoplasmic (Gpd1, Q5I0F4)

## Metabolites
Coenzyme A; DG(20:0/18:2(9Z,12Z)/0:0); Dihydroxyacetone phosphate; Eicosanoyl-CoA; Glycerol 3-phosphate; Hydrogen Ion; Linoleoyl-CoA; LysoPA(20:0/0:0); NAD; NADH; Osbondoyl-CoA; PA(20:0/18:2(9Z,12Z)); Phosphate; TG(20:0/18:2(9Z,12Z)/22:5(4Z,7Z,10Z,13Z,16Z)); Water

## Reactions among these elements
1. Dihydroxyacetone phosphate + NADH => Glycerol 3-phosphate + NAD; catalyst: Glycerol-3-phosphate dehydrogenase [NAD(+)], cytoplasmic
2. Eicosanoyl-CoA + Glycerol 3-phosphate => Coenzyme A + LysoPA(20:0/0:0); catalyst: Glycerol-3-phosphate acyltransferase (Gpat2)
3. LysoPA(20:0/0:0) + Linoleoyl-CoA => Coenzyme A + PA(20:0/18:2(9Z,12Z)); catalyst: 1-Acyl-sn-glycerol-3-phosphate acyltransferase
4. PA(20:0/18:2(9Z,12Z)) + Water => DG(20:0/18:2(9Z,12Z)/0:0) + Phosphate; catalyst: Phosphatidate phosphatase
5. DG(20:0/18:2(9Z,12Z)/0:0) + Osbondoyl-CoA => TG(20:0/18:2(9Z,12Z)/22:5(4Z,7Z,10Z,13Z,16Z)) + Coenzyme A; catalyst: Diacylglycerol O-acyltransferase